Escherichia_15 (cgj-tang/MAMBO_MCMC_run): Limonene and pinene degradation
Organism: Escherichia coli MS 21-1
3 reactions and 3 genes.
The model file names no subsystems; reactions are grouped by the subsystem or pathway that their identifiers have in BiGG, VMH, KEGG or MetaCyc, so a group may be only a fragment of its pathway.

1. trans-2-Methyl-5-isopropylhexa-2,5-dienal dehydrogenase, EC 1.2.1.-
   H2O + NAD + trans-2-Methyl-5-isopropylhexa-2,5-dienal <-> NADH + 2 H+ + trans-2-Methyl-5-isopropylhexa-2,5-dienoic acid  (cytosol_0)
   Genes: fig|749527.3.peg.2077

2. cis-2-Methyl-5-isopropylhexa-2,5-dienal dehydrogenase, EC 1.2.1.-
   H2O + NAD + cis-2-Methyl-5-isopropylhexa-2,5-dienal <-> NADH + 2 H+ + cis-2-Methyl-5-isopropylhexa-2,5-dienoic acid  (cytosol_0)
   Genes: fig|749527.3.peg.2077

3. 3-Isopropylbut-3-enoyl-CoA thioesterase, EC 3.1.2.-
   H2O + 3-Isopropylbut-3-enoyl-CoA <-> CoA + 2 H+ + 3-Isopropylbut-3-enoic acid  (cytosol_0)
   Genes: (fig|749527.3.peg.578) or (fig|749527.3.peg.144)